One subsystem of 548480.3.PATRIC.KEGGprot.bhi (csbl/cdifficile_diet_interactions), a genome-scale metabolic model of an organism or community that the file does not name: 7 reactions and 8 genes.
The model file names no subsystems; reactions are grouped by the subsystem or pathway that their identifiers have in BiGG, VMH, KEGG or MetaCyc, so a group may be only a fragment of its pathway.
The model names genes by KEGG entries, such as bsca:BBSC_0900. These are probably homologs, not this organism's own genes.

1. SN38 glucuronide glucuronosohydrolase, EC 3.2.1.31
   SN-38G + H2O ⇌ SN-38 + beta-D-Glucuronic acid  (cytosol)
   Genes: bsca:BBSC_0900

2. 6-Methylthiopurine 5'-Monophosphate Ribonucleotide:Diphosphate Phospho-D-Ribosyltransferase, EC 2.4.2.8
   6-Methylmercaptopurine + PRPP ⇌ 6-Methylthioinosine-5'-monophosphate + PPi + H+  (cytosol)
   Genes: bll:BLJ_1632

3. 6-Thioinosine 5'-Monophosphate:Diphosphate Phospho-D-Ribosyltransferase, EC 2.4.2.8
   Mercaptopurine + PRPP ⇌ 6-Thioinosine 5'-monophosphate + PPi + H+  (cytosol)
   Genes: bll:BLJ_1632

4. 6-thioinosine 5'-monophosphate:NAD+ oxidoreductase, EC 1.1.1.205
   6-Thioinosine 5'-monophosphate + H2O + NAD ⇌ 6-Thioxanthine 5'-monophosphate + NADH + H+  (cytosol)
   Genes: blo:BL1500 or tpie:A7C91_05305 or blo:BL1722

5. 6-Thioxanthine 5'-Monophosphate:L-Glutamine Amido-Ligase (Amp-Forming), EC 6.3.5.2
   L-Glutamine + 6-Thioxanthine 5'-monophosphate + H2O + ATP ⇌ 6-Thioguanosine monophosphate + PPi + AMP + L-Glutamate + 3 H+  (cytosol)
   Genes: blj:BLD_0702 or blon:BLIJ_0401

6. 6-Thioguanosine Monophosphate:Diphosphate Phospho-D-Ribosyltransferase, EC 2.4.2.8
   Thioguanine + PRPP ⇌ PPi + H+ + 6-Thioguanosine monophosphate  (cytosol)
   Genes: bll:BLJ_1632

7. alpha-fluoro-beta-ureidopropionic acid amidohydrolase, EC 3.5.1.6
   2-Fluoro-3-ureidopropionic acid + H2O + 2 H+ → alpha-Fluoro-beta-alanine + CO2 + NH3  (cytosol)
   Genes: mhw:ACT01_13475

Subsystem: Drug metabolism - other enzymes